One subsystem of iCN718 strain model 470.2673, a genome-scale metabolic model of Acinetobacter baumannii strain 470.2673: 17 reactions and 30 genes.

1. Aldose 1-epimerase (glucose)
   D-Glucose (glc__bD_c) <=> D-Glucose (glc__D_c)  (cytosol)
   Genes: ABAYE2829

2. Phosphoglucomutase, EC 5.4.2.2, 5.4.2.5, 5.4.2.8
   D-Glucose 1-phosphate <=> D-Glucose 6-phosphate  (cytosol)
   Genes: ABAYE2928 or ABAYE3800

3. Glucose 6 phosphate isomerase, EC 5.1.3.15, 5.3.1.9
   D-Glucose 6-phosphate <=> Beta D glucose 6 phosphate C6H11O9P  (cytosol)
   Genes: ABAYE3801

4. Glucose 6 phosphate isomerase, EC 5.3.1.9
   Beta D glucose 6 phosphate C6H11O9P <=> D-Fructose 6-phosphate  (cytosol)
   Genes: ABAYE3801

5. Glucose-6-phosphate isomerase, EC 5.3.1.9
   D-Glucose 6-phosphate <=> D-Fructose 6-phosphate  (cytosol)
   Genes: ABAYE3801

6. Fructose-bisphosphatase, EC 3.1.3.11
   D-Fructose 1,6-bisphosphate + H2O => D-Fructose 6-phosphate + Phosphate  (cytosol)
   Genes: ABAYE0899

7. Fructose-bisphosphate aldolase, EC 4.1.2.13
   D-Fructose 1,6-bisphosphate <=> Dihydroxyacetone phosphate + Glyceraldehyde 3-phosphate  (cytosol)
   Genes: ABAYE2088

8. Triose-phosphate isomerase, EC 5.3.1.1
   Dihydroxyacetone phosphate <=> Glyceraldehyde 3-phosphate  (cytosol)
   Genes: ABAYE3443

9. Glyceraldehyde-3-phosphate dehydrogenase, EC 1.2.1.12, 1.2.1.59
   Glyceraldehyde 3-phosphate + Nicotinamide adenine dinucleotide + Phosphate <=> 3-Phospho-D-glyceroyl phosphate + H+ + Nicotinamide adenine dinucleotide - reduced  (cytosol)
   Genes: ABAYE0958

10. Phosphoglycerate kinase, EC 2.7.2.3
   3-Phospho-D-glycerate + ATP C10H12N5O13P3 <=> 3-Phospho-D-glyceroyl phosphate + ADP C10H12N5O10P2  (cytosol)
   Genes: ABAYE2090

11. Phosphoglycerate mutase, EC 5.4.2.1, 5.4.2.11, 5.4.2.12
   D-Glycerate 2-phosphate <=> 3-Phospho-D-glycerate  (cytosol)
   Genes: ABAYE3537

12. Enolase, EC 4.2.1.11
   D-Glycerate 2-phosphate <=> H2O + Phosphoenolpyruvate  (cytosol)
   Genes: ABAYE1669

13. Alcohol dehydrogenase (ethanol), EC 1.1.1.1, 1.1.1.71
   Ethanol + Nicotinamide adenine dinucleotide <=> Acetaldehyde + H+ + Nicotinamide adenine dinucleotide - reduced  (cytosol)
   Genes: ABAYE0763 or ABAYE1463 or ABAYE1522 or ABAYE1861 or p2ABAYE0004 or p3ABAYE0020 or p3ABAYE0024

14. Aldehyde dehydrogenase (acetaldehyde, NAD), EC 1.2.1.3, 1.2.1.5
   Acetaldehyde + H2O + Nicotinamide adenine dinucleotide => Acetate + 2 H+ + Nicotinamide adenine dinucleotide - reduced  (cytosol)
   Genes: ABAYE1028 or ABAYE1460 or ABAYE2333 or ABAYE2837

15. Acetyl-CoA synthetase, EC 6.2.1.1
   Acetate + ATP C10H12N5O13P3 + Coenzyme A <=> Acetyl-CoA + AMP C10H12N5O7P + Diphosphate  (cytosol)
   Genes: ABAYE0179 or ABAYE1413 or ABAYE3766

16. Pyruvate dehydrogenase (dihydrolipoamide) reversible, EC 2.3.1.12, 2.3.1.168
   S-Acetyldihydrolipoamide + Coenzyme A <=> Acetyl-CoA + Dihydrolipoamide C8H17NOS2  (cytosol)
   Genes: ABAYE0158 or ABAYE1946

17. Pyruvate dehydrogenase (dihydrolipoamide dehydrogenase) reversible, EC 1.8.1, 1.8.1.4
   Dihydrolipoamide C8H17NOS2 + Nicotinamide adenine dinucleotide => H+ + Lipoamide C8H15NOS2 + Nicotinamide adenine dinucleotide - reduced  (cytosol)
   Genes: ABAYE0505 or ABAYE0782 or ABAYE1945

Subsystem: Glycolysis/ Gluconeogenesis